Glutamate metabolism in Enterococcus faecium E0680
Subsystem of AGORA2 Enterococcus faecium E0680, a genome-scale metabolic model of Enterococcus faecium E0680, version 2.01. It holds 6 reactions and 6 genes.

reaction | equation | compartment | EC | gene rule | PMID
GLUR: glutamate racemase | D-Glutamate ⇌ L-glutamate | cytosol | 5.1.1.3 | 1138886.3.911.peg | -
ALATA_L: L-Alanine Transaminase | 2-Oxoglutarate + L-alanine ⇌ L-glutamate + Pyruvate | cytosol | 2.6.1.2 | 1138886.3.1025.peg | -
GLNS: Glutamine Synthetase | ATP + L-glutamate + Ammonium → ADP + L-glutamine + H+ + phosphate | cytosol | 6.3.1.2 | 1138886.3.1983_18.peg | -
GLUN: glutaminase | L-glutamine + H2O → L-glutamate + Ammonium | cytosol | 1.4.1.13, 1.4.7.1, 3.5.1.2, 3.5.1.38, 4.3.3.6, 6.3.4.2, 6.3.5.2, 6.3.5.4, 6.3.5.5 | 1138886.3.733.peg | -
GLUDC: Glutamate Decarboxylase | L-glutamate + H+ → 4-Aminobutanoate + CO2 | cytosol | 4.1.1.15 | OGK_RS13365 | -
GLUDy: glutamate dehydrogenase (NADP) | L-glutamate + H2O + NADP+ ⇌ 2-Oxoglutarate + H+ + NADPH + Ammonium | cytosol | 1.4.1.4 | 1138886.3.471_8.peg | -

Genes: 1138886.3.1025.peg, 1138886.3.1983_18.peg, OGK_RS13365, 1138886.3.471_8.peg, 1138886.3.733.peg, 1138886.3.911.peg